One subsystem of AGORA2 Escherichia coli 5 0588, a genome-scale metabolic model of Escherichia coli 5 0588, version 2.01: 4 reactions and 2 genes.

1. Coniferyl aldehyde:NADP oxidoreductase
   Coniferaldehyde + H2O + NADP+ ⇌ Ferulate + 2 H+ + NADPH  (cytosol)
   Genes: EC50588_RS00575 or WP_000173200.1

2. Coniferyl aldehyde:NAD oxidoreductase
   Coniferaldehyde + H2O + NAD+ ⇌ Ferulate + 2 H+ + NADH  (cytosol)
   Genes: WP_000173200.1 or EC50588_RS00575

3. sinapoyl aldehyde:NADP oxidoreductase
   H2O + NADP+ + Sinapaldehyde ⇌ 2 H+ + NADPH + Sinapate  (cytosol)
   Genes: EC50588_RS00575 or WP_000173200.1

4. sinapoyl aldehyde:NAD oxidoreductase
   H2O + NAD+ + Sinapaldehyde ⇌ 2 H+ + NADH + Sinapate  (cytosol)
   Genes: EC50588_RS00575 or WP_000173200.1

Subsystem: Phenylpropanoid biosynthesis